Cell wall biosynthesis in Escherichia coli P0302293 9
Subsystem of AGORA2 Escherichia coli P0302293 9, a genome-scale metabolic model of Escherichia coli P0302293 9, version 2.01. It holds 36 reactions and 24 genes.

1. Ethanolamine ammonia-lyase, EC 4.3.1.7
   Ethanolamine -> Acetaldehyde + Ammonium  (cytosol)
   Genes: ECP03022939_RS11930 or ECP03022939_RS11925
   Rhea 15316; KEGG R00749; MetaNetX MNXR97968

2. glucosamine-1-phosphate N-acetyltransferase, EC 2.3.1.157
   Acetyl-CoA + D-Glucosamine 1-phosphate -> N-Acetyl-D-glucosamine 1-phosphate + CoA + H+  (cytosol)
   Genes: 1116078.3.4060_5_4.peg
   MetaNetX MNXR2417

3. glutamine synthetase (uaaAgld), EC 6.3.1.2
   ATP + Ammonium + Undecaprenyl-diphospho-N-acetylmuramoyl-(N-acetylglucosamine)-L-alanyl-D-glutamyl-L-lysyl-D-alanyl-D-alanine -> ADP + H+ + phosphate + Undecaprenyl-diphospho-N-acetylmuramoyl-(N-acetylglucosamine)-L-alanyl-D-glutaminyl-L-lysyl-D-alanyl-D-alanine  (cytosol)
   Genes: ECP03022939_RS21305
   MetaNetX MNXR83019

4. 3-hydroxybutyryl-CoA dehydrogenase, EC 1.1.1.157
   3-hydroxyadipyl-CoA + NAD+ -> 2 H+ + NADH + 3-Oxoadipyl-CoA  (cytosol)

5. Hexadecanoyl(palmitoyl)-glycerol-3-phosphate O-acyltransferase
   Glycerol 3-phosphate + fa6coa,Iso-C16:0 CoA Isohexadecanoyl-CoA <-> 1-hexadecanoyl-sn-glycerol 3-phosphate + CoA  (cytosol)
   Genes: ECP03022939_RS22215 or (ECP03022939_RS05470 and ECP03022939_RS15755)
   MetaNetX MNXR80496

6. phosphoglucosamine mutase, EC 5.4.2.10
   D-Glucosamine 1-phosphate <-> D-Glucosamine 6-phosphate  (cytosol)
   Genes: 1116078.3.3215_3.peg
   MetaNetX MNXR4183

7. Stearoyl-glycerol-3-phosphate O-acyltransferase
   Glycerol 3-phosphate + Stearoyl-CoA (n-C18:0CoA) -> 1-octadecanoyl-sn-glycerol 3-phosphate + CoA  (cytosol)
   Genes: ECP03022939_RS22215 or (ECP03022939_RS15755 and ECP03022939_RS05470)
   MetaNetX MNXR92341

8. Tetradecanoyl-CoA(myristoyl)-glycerol-3-phosphate O-acyltransferase
   Glycerol 3-phosphate + Tetradecanoyl-CoA (n-C14:0CoA) <-> 1-tetradecanoyl-sn-glycerol 3-phosphate + CoA  (cytosol)
   Genes: ECP03022939_RS22215 or (ECP03022939_RS05470 and ECP03022939_RS15755)
   MetaNetX MNXR28660

9. dTDP-4-amino-4,6-dideoxy-D-glucose transaminase, EC 2.6.1.59
   dTDP-4-dehydro-6-deoxy-alpha-D-glucose(2-) + L-glutamate -> 2-Oxoglutarate + dTDP-4-amino-4,6-dideoxy-D-galactose  (cytosol)
   Genes: ECP03022939_RS20890
   MetaNetX MNXR76035

10. dTDP-4-amino-4,6-dideoxy-D-glucose acetyltransferase, EC 2.3.1.210
   Acetyl-CoA + dTDP-4-amino-4,6-dideoxy-D-galactose -> CoA + dTDP-4-acetamido-4,6-dideoxy-D-galactose + H+  (cytosol)
   Genes: ECP03022939_RS20885
   MetaNetX MNXR94268

11. DTDP-4-Dehydrorhamnose 3, 5-Epimerase, EC 5.1.3.13
   dTDP-4-dehydro-6-deoxy-alpha-D-glucose(2-) -> dTDP-4-dehydro-6-deoxy-L-mannose(2-)  (cytosol)
   Genes: ECP03022939_RS09485
   MetaNetX MNXR74752

12. myristoyl-lipoteichoic acid synthesis (n=24), linked, N-acetylglucosamine substituted, EC 2.7.8.-
   Myristoyllipoteichoic acid (n=24), linked, unsubstituted + 24 UDP-N-acetyl-alpha-D-glucosamine(2-) <-> 24 H+ + Myristoyllipoteichoic acid (n=24), linked, N-acetyl-D-glucosamine + 24 UDP  (cytosol)
   Genes: ECP03022939_RS20855
   MetaNetX MNXR67455

13. palmitoyl-lipoteichoic acid synthesis (n=24), linked, N-acetylglucosamine substituted, EC 2.7.8.-
   Palmitoyllipoteichoic acid (n=24), linked, unsubstituted + 24 UDP-N-acetyl-alpha-D-glucosamine(2-) <-> 24 H+ + Palmitoyllipoteichoic acid (n=24), linked, N-acetyl-D-glucosamine + 24 UDP  (cytosol)
   Genes: ECP03022939_RS20855
   MetaNetX MNXR67454

14. stearoyl-lipoteichoic acid synthesis (n=24), linked, N-acetylglucosamine substituted, EC 2.7.8.-
   Stearoyllipoteichoic acid (n=24), linked, unsubstituted + 24 UDP-N-acetyl-alpha-D-glucosamine(2-) <-> 24 H+ + Stearoyllipoteichoic acid (n=24), linked, N-acetyl-D-glucosamine + 24 UDP  (cytosol)
   Genes: ECP03022939_RS20855
   MetaNetX MNXR67456

15. anteisopentadecanoyl-lipoteichoic acid synthesis (n=24), linked, N-acetylglucosamine substituted, EC 2.7.8.-
   Anteisopentadecanoyllipoteichoic acid (n=24), linked, unsubstituted + 24 UDP-N-acetyl-alpha-D-glucosamine(2-) <-> Anteisopentadecanoyllipoteichoic acid (n=24), linked, N-acetyl-D-glucosamine + 24 H+ + 24 UDP  (cytosol)
   Genes: ECP03022939_RS20855
   MetaNetX MNXR67461

16. anteisoheptadecanoyl-lipoteichoic acid synthesis (n=24), linked, N-acetylglucosamine substituted, EC 2.7.8.-
   Anteisoheptadecanoyllipoteichoic acid (n=24), linked, unsubstituted + 24 UDP-N-acetyl-alpha-D-glucosamine(2-) <-> Anteisoheptadecanoyllipoteichoic acid (n=24), linked, N-acetyl-D-glucosamine + 24 H+ + 24 UDP  (cytosol)
   Genes: ECP03022939_RS20855
   MetaNetX MNXR67458

17. isotetradecanoyl-lipoteichoic acid synthesis (n=24), linked, N-acetylglucosamine substituted, EC 2.7.8.-
   Isotetradecanoyllipoteichoic acid (n=24), linked, unsubstituted + 24 UDP-N-acetyl-alpha-D-glucosamine(2-) <-> 24 H+ + Isotetradecanoyllipoteichoic acid (n=24), linked, N-acetyl-D-glucosamine + 24 UDP  (cytosol)
   Genes: ECP03022939_RS20855
   MetaNetX MNXR67459

18. isopentadecanoyl-lipoteichoic acid synthesis (n=24), linked, N-acetylglucosamine substituted, EC 2.7.8.-
   Isopentadecanoyllipoteichoic acid (n=24), linked, unsubstituted + 24 UDP-N-acetyl-alpha-D-glucosamine(2-) <-> 24 H+ + Isopentadecanoyllipoteichoic acid (n=24), linked, N-acetyl-D-glucosamine + 24 UDP  (cytosol)
   Genes: ECP03022939_RS20855
   MetaNetX MNXR67460

19. isohexadecanoyl-lipoteichoic acid synthesis (n=24), linked, N-acetylglucosamine substituted, EC 2.7.8.-
   Isohexadecanoyllipoteichoic acid (n=24), linked, unsubstituted + 24 UDP-N-acetyl-alpha-D-glucosamine(2-) <-> 24 H+ + Isohexadecanoyllipoteichoic acid (n=24), linked, N-acetyl-D-glucosamine + 24 UDP  (cytosol)
   Genes: ECP03022939_RS20855
   MetaNetX MNXR67462

20. isoheptadecanoyl-lipoteichoic acid synthesis (n=24), linked, N-acetylglucosamine substituted, EC 2.7.8.-
   Isoheptadecanoyllipoteichoic acid (n=24), linked, unsubstituted + 24 UDP-N-acetyl-alpha-D-glucosamine(2-) <-> 24 H+ + Isoheptadecanoyllipoteichoic acid (n=24), linked, N-acetyl-D-glucosamine + 24 UDP  (cytosol)
   Genes: ECP03022939_RS20855
   MetaNetX MNXR67457

21. UDP-N-acetylenolpyruvoylglucosamine reductase, EC 1.1.1.158
   H+ + NADPH + UDP-N-acetyl-3-O-(1-carboxyvinyl)-D-glucosamine -> NADP+ + UDP-N-acetylmuramate  (cytosol)
   Genes: ECP03022939_RS25395
   MetaNetX MNXR55988

22. UDP-N-acetylmuramoyl-L-alanine synthetase, EC 6.3.2.8
   L-alanine + ATP + UDP-N-acetylmuramate -> ADP + H+ + phosphate + UDP-N-acetylmuramoyl-L-alanine  (cytosol)
   Genes: ECP03022939_RS00435
   MetaNetX MNXR55986

23. UDP-N-acetylmuramoyl-L-alanyl-D-glutamate synthetase, EC 6.3.2.9
   ATP + D-Glutamate + UDP-N-acetylmuramoyl-L-alanine -> ADP + H+ + phosphate + UDP-N-acetylmuramoyl-L-alanyl-D-glutamate  (cytosol)
   Genes: ECP03022939_RS00420
   MetaNetX MNXR5205

24. UDP-N-acetylmuramoyl-L-alanyl-D-glutamyl-meso-2,6-diaminopimelate synthetase, EC 6.3.2.13
   meso-2,6-Diaminoheptanedioate + ATP + UDP-N-acetylmuramoyl-L-alanyl-D-glutamate -> ADP + H+ + phosphate + UDP-N-acetylmuramoyl-L-alanyl-D-gamma-glutamyl-meso-2,6-diaminopimelate  (cytosol)
   Genes: ECP03022939_RS00405
   MetaNetX MNXR5186

25. UDP-N-acetylmuramoyl-L-alanyl-D-glutamyl-meso-2,6-diaminopimeloyl-D-alanyl-D-alanine synthetase, EC 6.3.2.15
   D-Alanyl-D-alanine + ATP + UDP-N-acetylmuramoyl-L-alanyl-D-gamma-glutamyl-meso-2,6-diaminopimelate -> ADP + H+ + phosphate + UDP-N-acetylmuramoyl-L-alanyl-D-glutamyl-meso-2,6-diaminopimeloyl-D-alanyl-D-alanine  (cytosol)
   MetaNetX MNXR5251

26. phospho-N-acetylmuramoyl-pentapeptide-transferase (meso-2,6-diaminopimelate), EC 2.7.8.13
   Undecaprenyl phosphate + UDP-N-acetylmuramoyl-L-alanyl-D-glutamyl-meso-2,6-diaminopimeloyl-D-alanyl-D-alanine -> Undecaprenyl-diphospho-N-acetylmuramoyl-L-alanyl-D-glutamyl-meso-2,6-diaminopimeloyl-D-alanyl-D-alanine + UMP  (cytosol)
   Genes: ECP03022939_RS00415
   MetaNetX MNXR4101

27. UDP-N-acetylglucosamine-N-acetylmuramyl-(pentapeptide)pyrophosphoryl-undecaprenol N-acetylglucosamine transferase, EC 2.4.1.227
   UDP-N-acetyl-alpha-D-glucosamine(2-) + Undecaprenyl-diphospho-N-acetylmuramoyl-L-alanyl-D-glutamyl-meso-2,6-diaminopimeloyl-D-alanyl-D-alanine -> H+ + Undecaprenyl-diphospho-N-acetylmuramoyl-(N-acetylglucosamine)-L-ala-D-glu-meso-2,6-diaminopimeloyl-D-ala-D-ala + UDP  (cytosol)
   Genes: ECP03022939_RS00430
   MetaNetX MNXR55985

28. glutamine synthetase (uaagmda), EC 6.3.1.2
   ATP + Ammonium + Undecaprenyl-diphospho-N-acetylmuramoyl-(N-acetylglucosamine)-L-ala-D-glu-meso-2,6-diaminopimeloyl-D-ala-D-ala -> ADP + H+ + phosphate + Undecaprenyl-diphospho-N-acetylmuramoyl-(N-acetylglucosamine)-L-alanyl-D-glutaminyl-meso-2,6-diaminopimeloyl-D-alanyl-D-alanine  (cytosol)
   Genes: ECP03022939_RS21305
   MetaNetX MNXR83021

29. Peptidoglycan subunit synthesis
   Peptidoglycan polymer (n-1 subunits) + H+ + Undecaprenyl-diphospho-N-acetylmuramoyl-(N-acetylglucosamine)-L-ala-D-glu-meso-2,6-diaminopimeloyl-D-ala-D-ala -> Peptidoglycan polymer (n subunits) + CO2 + Undecaprenyl diphosphate  (cytosol)
   Genes: ECP03022939_RS27740 or ECP03022939_RS00735 or ECP03022939_RS17140
   MetaNetX MNXR67415

30. undecaprenyl-diphosphatase, EC 3.6.1.27
   H2O + Undecaprenyl diphosphate -> H+ + phosphate + Undecaprenyl phosphate  (cytosol)
   Genes: ECP03022939_RS15745
   MetaNetX MNXR55989

31. UDP-N-acetylglucosamine:undecaprenylphosphate N-acetylglucosamine -1-phosphate transferase, EC 2.7.8.33
   UDP-N-acetyl-alpha-D-glucosamine(2-) + Undecaprenyl phosphate -> UMP + Undecaprenyl diphospho N-acetyl-glucosamine  (cytosol)
   Genes: ECP03022939_RS20855
   MetaNetX MNXR81467

32. phospho-N-acetylmuramoyl-pentapeptide-transferase (gamma-glutamate), EC 2.7.8.13
   UDP-N-acetylmuramoyl-L-alanyl-gamma-D-glutamyl-L-lysyl-D-alanyl-D-alanine + Undecaprenyl phosphate -> Undecaprenyl-diphospho-N-acetylmuramoyl-L-alanyl-gamma-D-glutamyl-L-lysyl-D-alanyl-D-alanine + UMP  (cytosol)
   Genes: ECP03022939_RS00415
   MetaNetX MNXR55822

33. UDP-N-acetylglucosamine-N-acetylmuramyl-(pentapeptide)pyrophosphoryl-undecaprenol N-acetylglucosamine transferase, EC 2.4.1.227
   Undecaprenyl-diphospho-N-acetylmuramoyl-L-alanyl-gamma-D-glutamyl-L-lysyl-D-alanyl-D-alanine + UDP-N-acetyl-alpha-D-glucosamine(2-) -> H+ + Undecaprenyl-diphospho-N-acetylmuramoyl-(N-acetylglucosamine)-L-alanyl-gamma-D-glutamyl-L-lysyl-D-alanyl-D-alanine + UDP  (cytosol)
   Genes: ECP03022939_RS00430
   MetaNetX MNXR55984

34. glutamine synthetase (uaaGgla), EC 6.3.1.2
   ATP + Ammonium + Undecaprenyl-diphospho-N-acetylmuramoyl-(N-acetylglucosamine)-L-alanyl-gamma-D-glutamyl-L-lysyl-D-alanyl-D-alanine -> ADP + H+ + phosphate + Undecaprenyl-diphospho-N-acetylmuramoyl-(N-acetylglucosamine)-L-alanyl-D-isoglutaminyl-L-lysyl-D-alanyl-D-alanine  (cytosol)
   Genes: ECP03022939_RS21305
   MetaNetX MNXR83020

35. Undecaprenyl diphosphate synthase, EC 2.5.1.31
   Farnesyl diphosphate + 8 Isopentenyl diphosphate -> 8 Diphosphate + Undecaprenyl diphosphate  (cytosol)
   Genes: ECP03022939_RS00850
   MetaNetX MNXR55990

36. URFGTT, EC 2.1.1.-
   2-Octaprenyl-6-methoxy-1,4-benzoquinone + S-Adenosyl-L-methionine -> 2-Octaprenyl-3-methyl-6-methoxy-1,4-benzoquinone + S-Adenosyl-L-homocysteine + H+  (cytosol)
   Genes: 1116078.3.4155_13.peg
   MetaNetX MNXR56039

Genes: ECP03022939_RS20855, ECP03022939_RS11930, ECP03022939_RS11925, 1116078.3.4060_5_4.peg, ECP03022939_RS21305, ECP03022939_RS22215, ECP03022939_RS05470, ECP03022939_RS15755, ECP03022939_RS00415, ECP03022939_RS27740, ECP03022939_RS00735, ECP03022939_RS17140, 1116078.3.3215_3.peg, ECP03022939_RS20885, ECP03022939_RS20890, ECP03022939_RS09485, ECP03022939_RS00405, ECP03022939_RS00430, ECP03022939_RS00420, ECP03022939_RS00435, ECP03022939_RS25395, ECP03022939_RS15745, ECP03022939_RS00850, 1116078.3.4155_13.peg